The Consensus Genome-Scale Metabolic Model of Yeast (hongzhonglu/digital_cell_course), a genome-scale metabolic model of Saccharomyces cerevisiae S288C: subsystems with one or two reactions

Biotin metabolism
1. 8-amino-7-oxononanoate synthase (r_0094)
   H+ + L-alanine + pimeloyl-CoA => 8-amino-7-oxononanoate + CO2 + CoA  (cytoplasm)
   Evidence: PMID 16269718
   Note: model.S(601,77) curated (PR #222)
2. biotin synthase (r_0229), EC 2.8.1.6
   dethiobiotin + polysulphur <=> biotin + 2 H+  (cytoplasm)
   Genes: BIO2 [YGR286C]

Cellular response to anaerobic conditions
1. soluble fumarate reductase (r_0455), EC 1.3.1.6
   FADH2 + fumarate <=> FAD + H+ + succinate  (cytoplasm)
   Genes: FRD1 [YEL047C]
   Evidence: PMID 22672422
   Note: model.S(601,351) curated (PR #222)
2. fumarate reductase (FMN) (r_1000), EC 1.3.1.6
   FMNH2 + fumarate <=> FMN + H+ + succinate  (cytoplasm)
   Genes: FRD1 [YEL047C]
   Evidence: PMID 22672422, 12393208
   Note: MetaNetX ID curated (PR #220) | alternative MetaNetX ID MNXR99636 (PR #220) | model.S(601,767) curated (PR #222)

Propanoate metabolism
1. methylglyoxal synthase (r_1936)
   dihydroxyacetone phosphate => methylglyoxal + phosphate  (cytoplasm)

Superoxide metabolism
1. superoxide:superoxide oxidoreductase (r_4190), EC 1.15.1.1
   2 H+ + 2 superoxide => hydrogen peroxide + oxygen  (mitochondrion)
   Genes: SOD2 [YHR008C]
   Note: added after new annotation (PR #142) | rxnDirection curated (PR #227)
2. superoxide:superoxide oxidoreductase (r_4270), EC 1.15.1.1
   2 H+ + 2 superoxide => hydrogen peroxide + oxygen  (cytoplasm)
   Genes: SOD1 [YJR104C]
   Note: added after new annotation (PR #142) | rxnDirection curated (PR #227)

Transport [m, v]
1. Zinc transporter YKE4 (r_4195)
   Zn(2+) [mitochondrion] <=> Zn(2+) [vacuole]
   Genes: ZRC1 [YMR243C] or COT1 [YOR316C]
   Note: added after new annotation (PR #142)

DNA repair
1. 8-oxo-dGTP diphosphohydrolase (r_4279), EC 3.6.1.55
   H2O + 8-oxo-dGTP => diphosphate + H+ + 8-oxo-dGMP  (peroxisome)
   Genes: PCD1 [YLR151C]
   Note: added after new annotation (PR #142) | model.S(608,3642) curated (PR #222) | rxnDirection curated (PR #227)

Taurine and hypotaurine metabolism
1. alkaline phosphatase (r_4351), EC 3.1.3.-
   H2O + cysteamine S-phosphate => phosphate + cysteamine  (cytoplasm)
   Note: added after the Biolog update (PR #149); rhea:37251;cysteamine S-phosphate_P Source
2. Cysteamine:oxygen oxidoreductase (r_4353), EC 1.13.11.19
   oxygen + cysteamine => H+ + hypotaurine  (cytoplasm)
   Note: added after the Biolog update (PR #149); rhea:14409;cysteamine S-phosphate_P Source